crocetin esters biosynthesis in an organism or community that the file does not name
Subsystem of Biosynthesis of various plant secondary metabolites (AlexandruMihai18/Cellular-Signaling-Benchmark), a genome-scale metabolic model of an organism or community that the file does not name. It holds 3 reactions.
The model file names no subsystems; reactions are grouped by the subsystem or pathway that their identifiers have in BiGG, VMH, KEGG or MetaCyc, so a group may be only a fragment of its pathway.

1. rn:R09757 (rnR09757)
   Crocetin -> 1-O-[(2E,4E,6E,8E,10E,12E,14E)-15-carboxylato-2,6,11-trimethylhexadeca-2,4,6,8,10,12,14-heptaenoyl]-beta-D-glucopyranose  (biosynthesis of various plant secondary metabolites)

2. rn:R09758 (rnR09758)
   1-O-[(2E,4E,6E,8E,10E,12E,14E)-15-carboxylato-2,6,11-trimethylhexadeca-2,4,6,8,10,12,14-heptaenoyl]-beta-D-glucopyranose -> Bis(beta-D-glucosyl) crocetin  (biosynthesis of various plant secondary metabolites)

3. rn:R09759 (rnR09759)
   1-O-[(2E,4E,6E,8E,10E,12E,14E)-15-carboxylato-2,6,11-trimethylhexadeca-2,4,6,8,10,12,14-heptaenoyl]-6-O-beta-D-glucopyranosyl-beta-D-glucopyranose -> trans-Crocetin (beta-D-glucosyl) (beta-D-gentibiosyl) ester  (biosynthesis of various plant secondary metabolites)